One subsystem of AGORA2 Lactobacillus reuteri ERR2221204, a genome-scale metabolic model of Lactobacillus reuteri ERR2221204, version 2.01: 6 reactions and 7 genes.
Reactions are grouped by the subsystem they have in other AGORA2 strains.

1. hydroxyethylthiazole kinase, EC 2.7.1.50
   4-Methyl-5-(2-hydroxyethyl)-thiazole + ATP -> 4-Methyl-5-(2-phosphoethyl)-thiazole + ADP + H+  (cytoplasm)
   Genes: ERR2221204.contigs.RAST.CDS.87

2. thiamine-phosphate diphosphorylase, EC 2.5.1.3
   2-Methyl-4-amino-5-hydroxymethylpyrimidine diphosphate + 4-Methyl-5-(2-phosphoethyl)-thiazole + H+ -> Diphosphate + Thiamin monophosphate  (cytoplasm)
   Genes: ERR2221204.contigs.RAST.CDS.89

3. hydroxymethylpyrimidine kinase (ATP), EC 2.7.1.49
   4-Amino-5-hydroxymethyl-2-methylpyrimidine + ATP -> 4-Amino-2-methyl-5-phosphomethylpyrimidine + ADP + H+  (cytoplasm)
   Genes: ERR2221204.contigs.RAST.CDS.137 or ERR2221204.contigs.RAST.CDS.88

4. phosphomethylpyrimidine kinase, EC 2.7.4.7
   4-Amino-2-methyl-5-phosphomethylpyrimidine + ATP -> 2-Methyl-4-amino-5-hydroxymethylpyrimidine diphosphate + ADP  (cytoplasm)
   Genes: ERR2221204.contigs.RAST.CDS.88 or ERR2221204.contigs.RAST.CDS.137

5. thiazole phosphate synthesis
   ATP + L-cysteine + 1-deoxy-D-xylulose 5-phosphate + L-tyrosine -> 4-Hydroxy-benzyl alcohol + 4-Methyl-5-(2-phosphoethyl)-thiazole + L-alanine + AMP + CO2 + H2O + H+ + Diphosphate  (cytoplasm)
   Genes: unknown gene and (ERR2221204.contigs.RAST.CDS.507 or ERR2221204.contigs.RAST.CDS.1141) and unknown genes

6. Thiamin Pyrophosphokinase (Ec 2.7.6.2)
   ATP + Thiamin -> AMP + H+ + Thiamine diphosphate  (cytoplasm)
   Genes: ERR2221204.contigs.RAST.CDS.1467

Genes: ERR2221204.contigs.RAST.CDS.87, ERR2221204.contigs.RAST.CDS.137, ERR2221204.contigs.RAST.CDS.88, ERR2221204.contigs.RAST.CDS.507, ERR2221204.contigs.RAST.CDS.1141, ERR2221204.contigs.RAST.CDS.1467, ERR2221204.contigs.RAST.CDS.89

Subsystem: Thiamine metabolism